One subsystem of filtered-Reactions.tbl (DriesClose/Validation-PaRMMoSaHN), a genome-scale metabolic model of an organism or community that the file does not name: 47 reactions and 8 genes.

1. Galactosylglycerol galactohydrolase, EC 3.2.1.22
   H2O + Galactosylglycerol => Glycerol + Galactose  (cytosol)
   Genes: OCPOBL_20190 or OCPOBL_20240

2. 3-O-alpha-D-Galactosyl-1D-myo-inositol galactohydrolase, EC 3.2.1.22
   H2O + Galactinol => Galactose + L-Inositol  (cytosol)
   Genes: OCPOBL_20190 or OCPOBL_20240

3. Epimelibiose galactohydrolase, EC 3.2.1.22
   H2O + Epimelibiose => Galactose + D-Mannose  (cytosol)
   Genes: OCPOBL_20190 or OCPOBL_20240

4. glycosyl hydrolase family 35 protein, EC 3.2.1.23
   H2O + Lactose-6-phosphate => Phosphate + LACT  (cytosol)
   Genes: (OCPOBL_00755 or OCPOBL_17950 or OCPOBL_21425) and (OCPOBL_25985 or OCPOBL_25990)

5. Lactose galactohydrolase, EC 3.2.1.108
   H2O + LACT => D-Glucose + Galactose  (cytosol)
   Genes: (OCPOBL_00755 or OCPOBL_17950 or OCPOBL_21425) and (OCPOBL_25985 or OCPOBL_25990)

6. Lactose galactohydrolase, EC 3.2.1.108
   H2O + LACT => Galactose + ALPHA-D-GLUCOSE  (cytosol)
   Genes: (OCPOBL_00755 or OCPOBL_17950 or OCPOBL_21425) and (OCPOBL_25985 or OCPOBL_25990)

7. Melibiitol galactohydrolase, EC 3.2.1.22
   H2O + Melibiitol => Sorbitol + Galactose  (cytosol)
   Genes: OCPOBL_20190 or OCPOBL_20240

8. beta-D-Galactosyl-1,4-beta-D-glucosylceramide galactohydrolase, EC 3.2.1.23
   H2O + LacCer => beta D-Galactose + Glucocerebroside  (cytosol)
   Genes: (OCPOBL_00755 or OCPOBL_17950 or OCPOBL_21425) and (OCPOBL_25985 or OCPOBL_25990)

9. a-galactosidase (stachyose), EC 3.2.1.22
   H2O + Stachyose => Melitose + Galactose  (cytosol)
   Genes: OCPOBL_20190 or OCPOBL_20240

10. Raffinose galactohydrolase, EC 3.2.1.22
   H2O + Melitose => Sucrose + Galactose  (cytosol)
   Genes: OCPOBL_20190 or OCPOBL_20240

11. Raffinose galactohydrolase, EC 3.2.1.22
   H2O + Melitose => Sucrose + beta D-Galactose  (cytosol)
   Genes: OCPOBL_20190 or OCPOBL_20240

12. Raffinose galactohydrolase, EC 3.2.1.22
   H2O + Melitose => Sucrose + alpha-D-Galactose  (cytosol)
   Genes: OCPOBL_20190 or OCPOBL_20240

13. alpha-galactosidase, putative / melibiase, putative / alpha-D-galactoside galactohydrolase, putative, EC 3.2.1.22
   H2O + Digalactosylceramide <=> Galactose + Cerebroside  (cytosol)
   Genes: OCPOBL_20190 or OCPOBL_20240

14. alpha-galactosidase, putative / melibiase, putative / alpha-D-galactoside galactohydrolase, putative, EC 3.2.1.22
   H2O + DGDG <=> Galactose + MGDG  (cytosol)
   Genes: OCPOBL_20190 or OCPOBL_20240

15. glycosyl hydrolase family 35 protein, EC 3.2.1.23
   H2O + GM1 <=> Galactose + GM2  (cytosol)
   Genes: (OCPOBL_00755 or OCPOBL_17950 or OCPOBL_21425) and (OCPOBL_25985 or OCPOBL_25990)

16. 3-Ketolactose galactohydrolase, EC 3.2.1.23
   H2O + 3-Ketolactose => beta-D-Glucose + 3-Keto-beta-D-galactose  (cytosol)
   Genes: (OCPOBL_00755 or OCPOBL_17950 or OCPOBL_21425) and (OCPOBL_25985 or OCPOBL_25990)

17. Gal-beta1->3GalNAc-beta1->4Gal-beta1->4Glc-beta1->1'Cer galactohydrolase, EC 3.2.1.23
   H2O + GA1 => Galactose + GA2  (cytosol)
   Genes: (OCPOBL_00755 or OCPOBL_17950 or OCPOBL_21425) and (OCPOBL_25985 or OCPOBL_25990)

18. rxn03838, EC 3.2.1.22
   H2O + Manninotriose => Galactose + Melibiose  (cytosol)
   Genes: OCPOBL_20190 or OCPOBL_20240

19. melibiose galactohydrolase, EC 3.2.1.22
   H2O + Melibiose => D-Glucose + Galactose  (cytosol)
   Genes: OCPOBL_20190 or OCPOBL_20240

20. alpha-D-galactosidase, EC 3.2.1.22
   H2O + Melibiose => beta-D-Glucose + alpha-D-Galactose  (cytosol)
   Genes: OCPOBL_20190 or OCPOBL_20240

21. melibiose galactohydrolase, EC 3.2.1.22
   H2O + Melibiose => ALPHA-D-GLUCOSE + alpha-D-Galactose  (cytosol)
   Genes: OCPOBL_20190 or OCPOBL_20240

22. beta-D-Galactosyl-1,4-beta-D-glucosylceramide galactohydrolase, EC 3.2.1.23
   H2O + LacCer => Galactose + Glucocerebroside  (cytosol)
   Genes: (OCPOBL_00755 or OCPOBL_17950 or OCPOBL_21425) and (OCPOBL_25985 or OCPOBL_25990)

23. Digalactosylceramide galactohydrolase, EC 3.2.1.22
   H2O + Digalactosylceramide => Galactose + Cerebroside  (cytosol)
   Genes: OCPOBL_20190 or OCPOBL_20240

24. Digalactosyl-diacylglycerol galactohydrolase, EC 3.2.1.22
   H2O + DGDG => Galactose + MGDG  (cytosol)
   Genes: OCPOBL_20190 or OCPOBL_20240

25. D-Galactosyl-N-acetyl-D-galactosaminyl-(N-acetylneuraminyl)-D- galactosyl-D-glucosylceramide galactohydrolase, EC 3.2.1.23
   H2O + GM1 => Galactose + GM2  (cytosol)
   Genes: (OCPOBL_00755 or OCPOBL_17950 or OCPOBL_21425) and (OCPOBL_25985 or OCPOBL_25990)

26. Galactosylglycerol galactohydrolase, EC 3.2.1.22
   H2O + Galactosylglycerol => Glycerol + beta D-Galactose  (cytosol)
   Genes: OCPOBL_20190 or OCPOBL_20240

27. Galactosylglycerol galactohydrolase, EC 3.2.1.22
   H2O + Galactosylglycerol => Glycerol + alpha-D-Galactose  (cytosol)
   Genes: OCPOBL_20190 or OCPOBL_20240

28. 1-alpha-D-Galactosyl-myo-inositol galactohydrolase, EC 3.2.1.22
   H2O + Galactinol => L-Inositol + beta D-Galactose  (cytosol)
   Genes: OCPOBL_20190 or OCPOBL_20240

29. 1-alpha-D-Galactosyl-myo-inositol galactohydrolase, EC 3.2.1.22
   H2O + Galactinol => L-Inositol + alpha-D-Galactose  (cytosol)
   Genes: OCPOBL_20190 or OCPOBL_20240

30. Epimelibiose galactohydrolase, EC 3.2.1.22
   H2O + Epimelibiose => alpha-D-Galactose + ALPHA-D-MANNOSE  (cytosol)
   Genes: OCPOBL_20190 or OCPOBL_20240

31. Melibiitol galactohydrolase, EC 3.2.1.22
   H2O + Melibiitol => Sorbitol + beta D-Galactose  (cytosol)
   Genes: OCPOBL_20190 or OCPOBL_20240

32. Melibiitol galactohydrolase, EC 3.2.1.22
   H2O + Melibiitol => Sorbitol + alpha-D-Galactose  (cytosol)
   Genes: OCPOBL_20190 or OCPOBL_20240

33. R06099, EC 3.2.1.23
   H2O + LacCer => Glucocerebroside + alpha-D-Galactose  (cytosol)
   Genes: (OCPOBL_00755 or OCPOBL_17950 or OCPOBL_21425) and (OCPOBL_25985 or OCPOBL_25990)

34. R03634, EC 3.2.1.22
   H2O + Stachyose => Melitose + beta D-Galactose  (cytosol)
   Genes: OCPOBL_20190 or OCPOBL_20240

35. R03634, EC 3.2.1.22
   H2O + Stachyose => Melitose + alpha-D-Galactose  (cytosol)
   Genes: OCPOBL_20190 or OCPOBL_20240

36. Digalactosylceramide galactohydrolase, EC 3.2.1.22
   H2O + Digalactosylceramide => beta D-Galactose + Cerebroside  (cytosol)
   Genes: OCPOBL_20190 or OCPOBL_20240

37. Digalactosylceramide galactohydrolase, EC 3.2.1.22
   H2O + Digalactosylceramide => Cerebroside + alpha-D-Galactose  (cytosol)
   Genes: OCPOBL_20190 or OCPOBL_20240

38. Digalactosyl-diacylglycerol galactohydrolase, EC 3.2.1.22
   H2O + 2,3-Di-O-acyl-1-O-(6-O-alpha-D-galactosyl-beta-D-galactosyl)-D- glycerol => beta D-Galactose + MGDG  (cytosol)
   Genes: OCPOBL_20190 or OCPOBL_20240

39. Digalactosyl-diacylglycerol galactohydrolase, EC 3.2.1.22
   H2O + 2,3-Di-O-acyl-1-O-(6-O-alpha-D-galactosyl-beta-D-galactosyl)-D- glycerol => MGDG + alpha-D-Galactose  (cytosol)
   Genes: OCPOBL_20190 or OCPOBL_20240

40. D-Galactosyl-N-acetyl-D-galactosaminyl-(N-acetylneuraminyl)-D- galactosyl-D-glucosylceramide galactohydrolase, EC 3.2.1.23
   H2O + GM1 => beta D-Galactose + GM2  (cytosol)
   Genes: (OCPOBL_00755 or OCPOBL_17950 or OCPOBL_21425) and (OCPOBL_25985 or OCPOBL_25990)

41. D-Galactosyl-N-acetyl-D-galactosaminyl-(N-acetylneuraminyl)-D- galactosyl-D-glucosylceramide galactohydrolase, EC 3.2.1.23
   H2O + GM1 => GM2 + alpha-D-Galactose  (cytosol)
   Genes: (OCPOBL_00755 or OCPOBL_17950 or OCPOBL_21425) and (OCPOBL_25985 or OCPOBL_25990)

42. Gal-beta1->3GalNAc-beta1->4Gal-beta1->4Glc-beta1->1'Cer galactohydrolase, EC 3.2.1.23
   H2O + GA1 => beta D-Galactose + GA2  (cytosol)
   Genes: (OCPOBL_00755 or OCPOBL_17950 or OCPOBL_21425) and (OCPOBL_25985 or OCPOBL_25990)

43. Gal-beta1->3GalNAc-beta1->4Gal-beta1->4Glc-beta1->1'Cer galactohydrolase, EC 3.2.1.23
   H2O + GA1 => GA2 + alpha-D-Galactose  (cytosol)
   Genes: (OCPOBL_00755 or OCPOBL_17950 or OCPOBL_21425) and (OCPOBL_25985 or OCPOBL_25990)

44. R05549, EC 3.2.1.22
   H2O + Manninotriose => Melibiose + alpha-D-Galactose  (cytosol)
   Genes: OCPOBL_20190 or OCPOBL_20240

45. N-acetylglucosaminidase, extracellular, EC 3.2.1.49
   H2O + N-Acetyl-beta-D-glucosaminyl-1,6-(N-acetyl-beta-D-glucosaminyl-1,3)- N-acetyl-D-galactosaminyl-R => N-Acetyl-beta-D-glucosaminyl-1,3-N-acetyl-D-galactosaminyl-R + N-Acetyl-D-glucosamine  (extracellular space)
   Genes: OCPOBL_26040

46. N-acetylglucosaminidase, extracellular, EC 3.2.1.49
   H2O + N-Acetyl-beta-D-glucosaminyl-1,3-N-acetyl-D-galactosaminyl-R => N-Acetyl-D-glucosamine + -[GalNAc(alpha1->O)]Ser-  (extracellular space)
   Genes: OCPOBL_26040

47. N-acetylglucosaminidase, extracellular, EC 3.2.1.49
   H2O + -[GalNAc(alpha1->O)]Ser- => N-Acetyl-D-chondrosamine + Protein-Linked Serine Or Threonine Residue (O-Glycosylation Site)-e0  (extracellular space)
   Genes: OCPOBL_26040

Subsystem: MUC-GLYCAN DEG